AGORA2 Salmonella enterica subsp enterica serovar Newport str CVM 35202: Unassigned
Organism: Salmonella enterica subsp enterica serovar Newport str CVM 35202
6 reactions and 18 genes.

reaction | equation | compartment | EC | gene rule | PMID
OAADC: Oxaloacetate Decarboxylase | H+ + Oxaloacetate => CO2 + Pyruvate | cytosol | 1.1.1.38, 1.1.1.40, 4.1.1.-, 4.1.1.3 | (SEEN202_RS41670 or SEEN202_RS28435 or SEEN202_RS41010) or (SEEN202_RS28440 or SEEN202_RS41015 or SEEN202_RS41675) or SEEN202_RS48360 | -
r0318i: Propanoate:CoA ligase (AMP-forming) irreversible | ATP + H+ + Propionate => Propinol adenylate + Diphosphate | cytosol | - | SEEN202_RS36725 or WP_000083877.1 | -
r0220: Propinol Adenylate:Coa Ligase (AMP-Forming) Ec:6.2.1.17 Ec:6.2.1.1 | Propinol adenylate + CoA <=> AMP + H+ + Propanoyl-CoA | cytosol | 6.2.1.17 | WP_000083877.1 or SEEN202_RS36725 | -
r0339: ATP:(R)-Glycerate 3-Phosphotransferase Ec:2.7.1.31 | ATP + D-glycerate => 3-Phospho-D-glycerate + ADP + H+ | cytosol | 2.7.1.31 | (WP_000706377.1 or WP_000706323.1 or WP_000706493.1 or SEEN202_RS47065 or SEEN202_RS29380 or SEEN202_RS44125) or (SEEN202_RS44400 or SEEN202_RS30985) | -
r0422: Isocitrate:NADP+ Oxidoreductase (Decarboxylating) Ec:1.1.1.42 | Isocitrate + NADP+ <=> oxalatosuccinate(3-) + H+ + NADPH | cytosol | 1.1.1.42 | SEEN202_RS35490 | -
r0082: Oxalosuccinate:NADP+ Oxidoreductase (Decarboxylating) Ec:1.1.1.42 | oxalatosuccinate(3-) + H+ => 2-Oxoglutarate + CO2 | cytosol | 1.1.1.42 | SEEN202_RS35490 | -